One subsystem of AGORA2 Helicobacter pylori F30, a genome-scale metabolic model of Helicobacter pylori F30, version 2.01: 7 reactions and 7 genes.
Reactions are grouped by the subsystem they have in other AGORA2 strains.

- ADP [cytoplasm] + 4 H+ [periplasm] + phosphate [cytoplasm] -> ATP [cytoplasm] + H2O [cytoplasm] + 3 H+ [cytoplasm]. ATP synthase (four protons for one ATP), periplasmatic, no gene assigned.
- 2 Ferrocytochrome C + 2 H+ + 0.5 O2 -> 2 Ferricytochrome c + H2O in the cytoplasm. cytochrome-c oxidase (2 protons) (EC 1.9.3.1), encoded by HPF30_RS05940 or HPF30_RS05945 or HPF30_RS05950 or HPF30_RS05955.
- 4 H+ [cytoplasm] + Menaquinol 8 [cytoplasm] + 0.5 O2 [cytoplasm] -> H2O [cytoplasm] + 4 H+ [periplasm] + Menaquinone 8 [cytoplasm]. Cytochrome oxidase, proton pump (Menaquinol), periplasmatic, no gene assigned.
- 2 Fe2+ + H+ + NAD+ <-> 2 Fe3+ + NADH in the cytoplasm. Fe2 NAD oxidoreductase, encoded by HPF30_RS05455.
- H+ + NADH + Riboflavin -> NAD+ + Reduced riboflavin in the cytoplasm. flavin reductase (NAD) (EC 1.5.1.36, 1.5.1.41), encoded by HPF30_RS03885.
- 4.5 H+ [cytoplasm] + NADH [cytoplasm] + Ubiquinone-8 [cytoplasm] -> 3.5 H+ [periplasm] + NAD+ [cytoplasm] + Ubiquinol-8 [cytoplasm]. NADH dehydrogenase (ubiquinone-8 & 3.5 protons), periplasmatic, no gene assigned.
- Glycerol 3-phosphate + Chinone <-> Dihydroxyacetone phosphate + Hydroquinone in the cytoplasm. sn-glycerol 3-phosphate:quinone oxidoreductase, encoded by WP_000401733.1.

Genes: HPF30_RS05940, HPF30_RS05945, HPF30_RS05950, HPF30_RS05955, HPF30_RS05455, HPF30_RS03885, WP_000401733.1

Subsystem: Respiration